Leuconostoc citreum 1300 LCIT 132 3537 30873 (ModelSEED/AGORA2_models): Arginine and proline metabolism
Organism: Leuconostoc citreum
18 reactions and 23 genes.
The model file names no subsystems; reactions are grouped by the subsystem or pathway that their identifiers have in BiGG, VMH, KEGG or MetaCyc, so a group may be only a fragment of its pathway.

1. acetylglutamate kinase (ACGK), EC 2.7.2.8
   N-acetyl-L-glutamate(2-) + ATP -> N-acetyl-L-gamma-glutamyl phosphate(3-) + ADP  (cytoplasm)
   Genes: ADC70_RS01935
   MetaNetX MNXR382

2. N-acetyl-g-glutamyl-phosphate reductase (AGPR), EC 1.2.1.38
   2-acetamido-5-oxopentanoate + Nicotinamide adenine dinucleotide phosphate + hydrogenphosphate <-> N-acetyl-L-gamma-glutamyl phosphate(3-) + proton + Nicotinamide adenine dinucleotide phosphate - reduced  (cytoplasm)
   Genes: ADC70_RS01925
   MetaNetX MNXR571

3. amidase (AMID), EC 3.5.1.4
   4-Guanidinobutanamide + Water -> 4-Guanidinobutanoate + Ammonium  (cytoplasm)
   Genes: ADC70_RS00915
   MetaNetX MNXR81677

4. Carbamoyl-Phosphate Synthase (Glutamine-Hydrolysing) (CBPS), EC 6.3.5.5
   2 ATP + L-glutamine + Water + Bicarbonate -> 2 ADP + Carbamoyl phosphate + L-glutamate + 2 proton + hydrogenphosphate  (cytoplasm)
   Genes: (ADC70_RS07835 or ADC70_RS00375) and (ADC70_RS00370 or ADC70_RS07840)
   Rhea 18636; KEGG R00575; MetaNetX MNXR96485

5. ornithine carbamoyltransferase (OCBT), EC 2.1.3.3
   Carbamoyl phosphate + Ornithine <-> L-citrulline + proton + hydrogenphosphate  (cytoplasm)
   Genes: ADC70_RS05080
   MetaNetX MNXR51003

6. Argininosuccinate Synthase (ARGSS), EC 6.3.4.5
   L-aspartate + ATP + L-citrulline -> AMP + N(omega)-(L-Arginino)succinate + proton + Diphosphate  (cytoplasm)
   Genes: ADC70_RS05090
   Rhea 10935; KEGG R01954; MetaNetX MNXR95949

7. Argininosuccinate Lyase (ARGSL), EC 4.3.2.1
   N(omega)-(L-Arginino)succinate <-> L-arginine + Fumarate  (cytoplasm)
   Genes: ADC70_RS05085
   Rhea 24023; KEGG R01086; MetaNetX MNXR95948

8. acetylornithine transaminase (ACOTA), EC 2.6.1.11
   N(2)-acetyl-L-ornithine + 2-Oxoglutarate <-> 2-acetamido-5-oxopentanoate + L-glutamate  (cytoplasm)
   Genes: ADC70_RS01940
   MetaNetX MNXR30610

9. glutamate 5-kinase (GLU5K), EC 2.7.2.11
   ATP + L-glutamate -> ADP + L-Glutamate 5-phosphate  (cytoplasm)
   Genes: ADC70_RS03255
   MetaNetX MNXR32778

10. Glutamate-5-semialdehyde dehydrogenase, reversible (G5SDr), EC 1.2.1.41
   L-Glutamate 5-phosphate + proton + Nicotinamide adenine dinucleotide phosphate - reduced <-> L-Glutamate 5-semialdehyde + Nicotinamide adenine dinucleotide phosphate + hydrogenphosphate  (cytoplasm)
   Genes: ADC70_RS03250
   MetaNetX MNXR2454

11. L-Glutamate 5-Semialdehyde Dehydratase (Spontaneous) (G5SADs)
   L-Glutamate 5-semialdehyde -> 1-Pyrroline-5-carboxylate + Water + proton  (cytoplasm)
   Rhea 28237; KEGG R03314; MetaNetX MNXR99897

12. L-ProlineNADP+ 5-oxidoreductase (P5CRyr), EC 1.5.1.2
   Nicotinamide adenine dinucleotide phosphate + L-proline <-> 1-Pyrroline-5-carboxylate + 2 proton + Nicotinamide adenine dinucleotide phosphate - reduced  (cytoplasm)
   Genes: ADC70_RS04520
   MetaNetX MNXR7299

13. 2-keto-4-methylthiobutyrate transamination (UNK3), EC 2.6.1.5, 2.6.1.57
   2-keto-4-methylthiobutyrate + L-glutamate -> 2-Oxoglutarate + L-methionine  (cytoplasm)
   Genes: ADC70_RS00920
   KEGG R07396; MetaNetX MNXR95923

14. L-Erythro-4-Hydroxyglutamate:2-Oxoglutarate Aminotransferase (EHGLAT), EC 2.6.1.1
   2-Oxoglutarate + erythro-4-hydroxy-L-glutamate(1-) -> 4-hydroxy-2-oxoglutarate(2-) + L-glutamate  (cytoplasm)
   Genes: ADC70_RS07460 or ADC70_RS02695 or ADC70_RS07485 or ADC70_RS00280 or ADC70_RS06810 or ADC70_RS00785
   MetaNetX MNXR33771

15. methylthioadenosine nucleosidase (MTAN), EC 3.2.2.16
   5-Methylthioadenosine + Water -> 5-Methylthio-D-ribose + Adenine  (cytoplasm)
   Genes: ADC70_RS05695 and ADC70_RS05695
   MetaNetX MNXR3638

16. L-ProlineNAD+ 5-Oxidoreductase (PRO1x), EC 1.5.1.2, 1.5.99.8
   Nicotinamide adenine dinucleotide + L-proline -> 1-Pyrroline-5-carboxylate + 2 proton + Nicotinamide adenine dinucleotide - reduced  (cytoplasm)
   Genes: ADC70_RS04520
   Rhea 14108; KEGG R01248; MetaNetX MNXR102303

17. Spermidine acetyltransferase (SPMDAT1), EC 2.3.1.57
   Acetyl-CoA + Spermidine -> N(1)-acetylspermidinium(2+) + Coenzyme A + proton  (cytoplasm)
   Genes: ADC70_RS03760
   MetaNetX MNXR104491

18. Spermidine acetyltransferase (N8) (SPMDAT2), EC 2.3.1.57, 2.6.1.29
   Acetyl-CoA + Spermidine -> Coenzyme A + proton + N(8)-acetylspermidinium(2+)  (cytoplasm)
   Genes: ADC70_RS03760
   MetaNetX MNXR104492

Genes: ADC70_RS01935, ADC70_RS01940, ADC70_RS01925, ADC70_RS00915, ADC70_RS05085, ADC70_RS05090, ADC70_RS07835, ADC70_RS00375, ADC70_RS00370, ADC70_RS07840, ADC70_RS07460, ADC70_RS02695, ADC70_RS07485, ADC70_RS00280, ADC70_RS06810, ADC70_RS00785, ADC70_RS03250, ADC70_RS03255, ADC70_RS05695, ADC70_RS05080, ADC70_RS04520, ADC70_RS03760, ADC70_RS00920